Homologous recombination - Micavibrio aeruginosavorus EPB
KEGG pathway man03440
Organism: Micavibrio aeruginosavorus EPB (Prokaryotes > Bacteria > Bdellovibrionota > Micavibrio)
Genes are placed on KEGG's reference pathway by orthology. The organism may not use every step.
Only part of this genome's gene assignments is listed here.
Class: Genetic Information Processing > Replication and repair

[Genes]
  A11S_1067: Polyribonucleotide nucleotidyltransferase [K00962; EC 2.7.7.8]
  A11S_1133: crossover junction endodeoxyribonuclease RuvC [K01159; EC 3.1.21.10]
  A11S_2250: replicative DNA helicase [K02314; EC 5.6.2.3]
  A11S_1509: DNA primase [K02316; EC 2.7.7.101]
  A11S_2182: DNA polymerase I [K02335; EC 2.7.7.7]
  A11S_1273: DNA polymerase III subunit alpha [K02337; EC 2.7.7.7]
  A11S_361: DNA polymerase III subunit beta [K02338; EC 2.7.7.7]
  A11S_183: DNA polymerase III subunit chi [K02339; EC 2.7.7.7]
  A11S_35: DNA polymerase III subunit delta [K02340; EC 2.7.7.7]
  A11S_1202: DNA polymerase III subunit delta' [K02341; EC 2.7.7.7]
  A11S_2404: DNA polymerase III subunit epsilon [K02342; EC 2.7.7.7]
  A11S_303: DNA polymerase III subunit gamma/tau [K02343; EC 2.7.7.7]
  A11S_1556: single-strand DNA-binding protein [K03111]
  A11S_1134: holliday junction DNA helicase RuvA [K03550]
  A11S_1135: holliday junction DNA helicase RuvB [K03551; EC 5.6.2.4]
  A11S_1612: recombination protein RecA [K03553]
  A11S_910: regulatory protein [K03565]
  A11S_936: DNA repair protein RecO (recombination protein O) [K03584]
  A11S_362: DNA replication and repair protein RecF [K03629]
  A11S_1799: DNA repair protein RecN (Recombination protein N) [K03631]
  A11S_824: ATP-dependent DNA helicase RecQ [K03654; EC 5.6.2.4]
  A11S_1539: ATP-dependent DNA helicase RecG [K03655; EC 5.6.2.4]
  A11S_62: ATP-dependent DNA helicase UvrD/PcrA/SRS2 [K03657; EC 5.6.2.4]
  A11S_585: primosomal protein N' (replication factor Y) (superfamily II helicase) [K04066; EC 5.6.2.4]
  A11S_173: recombination protein RecR [K06187]
  A11S_994: single-stranded-DNA-specific exonuclease [K07462; EC 3.1.-.-]
  A11S_118: ATP-dependent helicase/nuclease subunit A [K16898; EC 5.6.2.4, 3.1.-.-]
  A11S_119: ATP-dependent helicase/nuclease subunit B [K16899; EC 5.6.2.4, 3.1.-.-]
